One subsystem of output_orthofinder_from_ec042 (PaulineGHG/aucomana), a genome-scale metabolic model of an organism or community that the file does not name: 3 reactions and 3 genes.

- GTP + H2O => H+ + formate + 7,8-dihydroneopterin 3'-triphosphate in the cytosol. GTP cyclohydrolase I, encoded by UTI89_C2427.
- 7,8-dihydroneopterin 3'-triphosphate => (6R)-6-pyruvoyl-5,6,7,8-tetrahydropterin + triphosphate + H+ in the cytosol. putative 6-pyruvoyl tetrahydrobiopterin synthase, encoded by UTI89_C3129.
- 7,8-dihydropterin + H2O + H+ => 7,8-dihydrolumazine + ammonium in the cytosol. dihydropterin deaminase, encoded by UTI89_C3268.

Genes: UTI89_C3129, UTI89_C2427, UTI89_C3268

Subsystem: drosopterin and aurodrosopterin biosynthesis